Path2Models BMID000000142249: Riboflavin metabolism
Organism: Bacillus subtilis subsp. subtilis 6051-HGW
9 reactions and 5 genes.
The model assigns no subsystems; reactions are grouped by the KEGG pathway of their KEGG reaction, so a group may be only a fragment of its pathway. Arrows are two-way because the pipeline did not curate directions.

1. ATP:FMN adenylyltransferase (MNXR55426_i), EC 2.7.7.2
   H(+) + ATP + flavin mononucleotide ⇌ diphosphate(3-) + FAD  (intracellular)
   Genes: BSU6051_16670

2. GTP 7,8-8,9-dihydrolase (diphosphate-forming) (MNXR2835_i), EC 3.5.4.25
   3 H2O + GTP ⇌ 2 H(+) + diphosphate(3-) + formate + 2,5-diamino-4-hydroxy-6-(5-phosphonatoribosylamino)pyrimidine(3-)  (intracellular)
   Genes: BSU6051_23260

3. 2,5-Diamino-6-hydroxy-4-(5-phosphoribosylamino)-pyrimidine 2-aminohydrolase (MNXR1583_i), EC 3.5.4.26
   H(+) + H2O + 2,5-diamino-4-hydroxy-6-(5-phosphonatoribosylamino)pyrimidine(3-) ⇌ NH4(+) + 5-amino-6-(5-phospho-D-ribosylamino)uracil  (intracellular)
   Genes: BSU6051_23280

4. 5-amino-6-(5-phosphoribitylamino)uracil:NADP+ 1'-oxidoreductase (MNXR745_i), EC 1.1.1.193
   H(+) + 5-amino-6-(5-phospho-D-ribosylamino)uracil + NADPH ⇌ 5-amino-6-(5-phospho-D-ribitylamino)uracil + NADP(+)  (intracellular)
   Genes: BSU6051_23280

5. D-ribulose 5-phosphate formate-lyase (L-3,4-dihydroxybutan-2-one 4-phosphate-forming) (MNXR55201_i), EC 4.1.99.12
   H(+) + 1-deoxy-L-glycero-tetrulose 4-phosphate + formate ⇌ D-ribulose 5-phosphate(2-)  (intracellular)
   Genes: BSU6051_23260

6. ATP:riboflavin 5'-phosphotransferase (MNXR55877_i), EC 2.7.1.26
   H(+) + flavin mononucleotide + ADP ⇌ riboflavin + ATP  (intracellular)
   Genes: BSU6051_16670

7. 6,7-Dimethyl-8-(1-D-ribityl)lumazine:6,7-dimethyl-8-(1-D-ribityl)lumazine 2,3-butanediyltransferase (MNXR4584_i), EC 2.5.1.9
   H(+) + riboflavin + 5-amino-6-(D-ribitylamino)uracil ⇌ H(+) + 2 6,7-dimethyl-8-(1-D-ribityl)lumazine  (intracellular)
   Genes: BSU6051_23270

8. 5-amino-6-(D-ribitylamino)uracil butanedionetransferase (MNXR55878_i), EC 2.5.1.78, 2.5.1.9
   H(+) + 6,7-dimethyl-8-(1-D-ribityl)lumazine + 2 H2O + phosphate ⇌ H(+) + 1-deoxy-L-glycero-tetrulose 4-phosphate + 5-amino-6-(D-ribitylamino)uracil  (intracellular)
   Genes: BSU6051_23250

9. CTP:riboflavin 5'-phosphotransferase (MNXR57281_i), EC 2.7.1.161
   H(+) + CDP + flavin mononucleotide ⇌ riboflavin + CTP(3-)  (intracellular)
   Genes: BSU6051_16670

Genes: BSU6051_23260, BSU6051_16670, BSU6051_23280, BSU6051_23250, BSU6051_23270